Valine, leucine and isoleucine degradation in Sandaracinus amylolyticus
Subsystem of KBase model GCF_000737325.1, a genome-scale metabolic model of Sandaracinus amylolyticus. It holds 24 reactions and 43 genes.
The model file names no subsystems; reactions are grouped by the subsystem or pathway that their identifiers have in BiGG, VMH, KEGG or MetaCyc, so a group may be only a fragment of its pathway.

- NAD + 2-methyl-3-hydroxy-butyryl-CoA <-> NADH + H+ + 2-Methylacetoacetyl-CoA in the cytosol. (2S,3S)-3-hydroxy-2-methylbutanoyl-CoA:NAD+ oxidoreductase (EC 1.1.1.178, 1.1.1.35), encoded by DB32_RS28625 and DB32_RS24005 and DB32_RS09510 and DB32_RS10775.
- Acetyl-CoA + Propionyl-CoA <-> CoA + 2-Methylacetoacetyl-CoA in the cytosol. acetyl-CoA:propanoyl-CoA 2-C-acetyltransferase (EC 2.3.1.16, 2.3.1.9), encoded by DB32_RS35545 and DB32_RS28670 and DB32_RS33055 and DB32_RS09505 and DB32_RS41465 and DB32_RS01360 and DB32_RS20450 and DB32_RS07645.
- Dihydrolipoamide + Isobutyryl-CoA <-> CoA + S-(2-Methylpropionyl)-dihydrolipoamide in the cytosol. 2-methylpropanoyl-CoA:enzyme N6-(dihydrolipoyl)lysine S-(2-methylpropanoyl)transferase (EC 2.3.1.168), encoded by DB32_RS09805 and DB32_RS04370.
- Lipoamide + 2-Methyl-1-hydroxypropyl-TPP <-> TPP + S-(2-Methylpropionyl)-dihydrolipoamide in the cytosol. rxn07431 (EC 1.2.4.4), encoded by DB32_RS37925 and DB32_RS37930 and DB32_RS28770 and DB32_RS04375.
- TPP + H+ + 3MOP -> CO2 + 2-Methyl-1-hydroxybutyl-TPP in the cytosol. rxn07434 (EC 1.2.4.4), encoded by DB32_RS37925 and DB32_RS28770 and DB32_RS37930 and DB32_RS04375.
- Lipoamide + 2-Methyl-1-hydroxybutyl-TPP <-> TPP + S-(2-Methylbutanoyl)-dihydrolipoamide-E in the cytosol. rxn07435 (EC 1.2.4.4), encoded by DB32_RS37925 and DB32_RS28770 and DB32_RS37930 and DB32_RS04375.
- Lipoamide + 3-Methyl-1-hydroxybutyl-TPP <-> TPP + S-(3-Methylbutanoyl)-dihydrolipoamide-E in the cytosol. rxn07433 (EC 1.2.4.4), encoded by DB32_RS37925 and DB32_RS37930 and DB32_RS28770 and DB32_RS04375.
- TPP + H+ + 3-Methyl-2-oxobutanoate -> CO2 + 2-Methyl-1-hydroxypropyl-TPP in the cytosol. rxn07430 (EC 1.2.4.4), encoded by DB32_RS37925 and DB32_RS28770 and DB32_RS37930 and DB32_RS04375.
- TPP + H+ + 4MOP <-> CO2 + 3-Methyl-1-hydroxybutyl-TPP in the cytosol. rxn07432 (EC 1.2.4.4), encoded by DB32_RS37925 and DB32_RS28770 and DB32_RS37930 and DB32_RS04375.
- Dihydrolipoamide + Isovaleryl-CoA <-> CoA + S-(3-Methylbutanoyl)-dihydrolipoamide-E in the cytosol. 3-methylbutanoyl-CoA:enzyme N6-(dihydrolipoyl)lysine S-(3-methylbutanoyl)transferase (EC 2.3.1.168), encoded by DB32_RS09805 and DB32_RS04370.
- Dihydrolipoamide + 2-Methylbutyryl-CoA <-> CoA + S-(2-Methylbutanoyl)-dihydrolipoamide-E in the cytosol. (S)-2-methylbutanoyl-CoA:enzyme N6-(dihydrolipoyl)lysine S-(2-methylbutanoyl)transferase (EC 2.3.1.168), encoded by DB32_RS09805 and DB32_RS04370.
- HMG-CoA <-> H2O + 3-Methylglutaconyl-CoA in the cytosol. (S)-3-Hydroxy-3-methylglutaryl-CoA hydro-lyase (trans-3-methylglutaconyl-CoA-forming) (EC 4.2.1.18), encoded by DB32_RS19790.
- ATP + H2CO3 + Dimethylacryloyl-CoA <-> ADP + Phosphate + H+ + 3-Methylglutaconyl-CoA in the cytosol. 3-Methylcrotonoyl-CoA:carbon-dioxide ligase (ADP-forming) (EC 6.4.1.4), encoded by DB32_RS09055.
- 2-Oxoglutarate + L-Isoleucine <-> L-Glutamate + 3MOP in the cytosol. L-Isoleucine:2-oxoglutarate aminotransferase (EC 2.6.1.42), encoded by DB32_RS29670 and DB32_RS22260.
- 2-Oxoglutarate + L-Valine <-> L-Glutamate + 3-Methyl-2-oxobutanoate in the cytosol. L-Valine:2-oxoglutarate aminotransferase (EC 2.6.1.42, 2.6.1.6), encoded by DB32_RS29670 and DB32_RS22260.
- 2-Oxoglutarate + L-Leucine <-> L-Glutamate + 4MOP in the cytosol. L-Leucine:2-oxoglutarate aminotransferase (EC 2.6.1.42, 2.6.1.6, 2.6.1.67), encoded by DB32_RS29670 and DB32_RS22260.
- H2O + NAD + L-Leucine <-> NADH + NH3 + H+ + 4MOP in the cytosol. L-leucine:NAD+ oxidoreductase(deaminating) (EC 1.4.1.9), encoded by DB32_RS40745.
- H2O + NAD + L-Valine <-> NADH + NH3 + H+ + 3-Methyl-2-oxobutanoate in the cytosol. L-Valine:NAD+ oxidoreductase(deaminating) (EC 1.4.1.-, 1.4.1.23, 1.4.1.9), encoded by DB32_RS40745.
- H2O + Methacrylyl-CoA <-> (S)-3-Hydroxyisobutyryl-CoA in the cytosol. (S)-3-Hydroxyisobutyryl-CoA hydro-lyase (EC 4.2.1.17), encoded by DB32_RS18180 and DB32_RS40765 and DB32_RS23330 and DB32_RS35540 and DB32_RS17980 and DB32_RS32400 and DB32_RS17030 and DB32_RS35860 and DB32_RS09510 and DB32_RS37740 and DB32_RS21915 and DB32_RS36670.
- 2-methyl-3-hydroxy-butyryl-CoA <-> H2O + Tiglyl-CoA in the cytosol. (2S,3S)-3-Hydroxy-2-methylbutanoyl-CoA hydro-liase (EC 4.2.1.17), encoded by (DB32_RS18180 and DB32_RS40765 and DB32_RS21915 and DB32_RS17980 and DB32_RS23330 and DB32_RS32400 and DB32_RS17030 and DB32_RS35860 and DB32_RS09510 and DB32_RS37740 and DB32_RS35540 and DB32_RS36670) or DB32_RS28625.
- FADH2 + Tiglyl-CoA -> FAD + H+ + 2-Methylbutyryl-CoA in the cytosol. Branched-chain acyl-CoA dehydrogenase (EC 1.3.99.12), encoded by DB32_RS13310.
- L-methylmalonyl-CoA <-> D-methylmalonyl-CoA in the cytosol. Methylmalonyl-CoA epimerase (EC 5.1.99.1), encoded by DB32_RS33895.
- FADH2 + Dimethylacryloyl-CoA -> FAD + H+ + Isovaleryl-CoA in the cytosol. 3-Methylbutanoyl-CoA:(acceptor) 2,3-oxidoreductase (EC 1.3.8.4, 1.3.99.10, 1.3.99.3), encoded by DB32_RS25245 and DB32_RS08085 and DB32_RS41485 and DB32_RS21460.
- L-methylmalonyl-CoA <-> Succinyl-CoA in the cytosol. (R)-Methylmalonyl-CoA CoA-carbonylmutase (EC 5.4.99.2), encoded by DB32_RS19460 and DB32_RS19465 and DB32_RS23475.